Exchange/demand reaction in Staphylococcus aureus subsp aureus CIG1176
Subsystem of AGORA2 Staphylococcus aureus subsp aureus CIG1176, a genome-scale metabolic model of Staphylococcus aureus subsp aureus CIG1176, version 2.01. It holds 178 reactions and 113 genes.

1. Demand for ATP, Cytosolic
   ATP + H2O → ADP + H+ + phosphate  (cytosol)

2. DNA replication
   → DNA replication  (cytosol)
   Genes: DH40_RS09340 and DH40_RS18520 and DH40_RS18525 and DH40_RS13710 and DH40_RS16540 and unknown gene and DH40_RS13795 and (DH40_RS17560 or DH40_RS08585 or DH40_RS20185 or DH40_RS18285) and DH40_RS15890 and DH40_RS06800 and DH40_RS09390 and DH40_RS06795 and DH40_RS15545 and DH40_RS16635 and DH40_RS14490 and DH40_RS06775 and DH40_RS14495 and DH40_RS06780 and unknown gene and DH40_RS16010 and DH40_RS15540 and DH40_RS15105 and DH40_RS13595

3. Protein biosynthesis
   → Protein biosynthesis  (cytosol)
   Genes: DH40_RS04235 and DH40_RS06815 and DH40_RS13495 and DH40_RS13920 and DH40_RS04295 and DH40_RS04135 and DH40_RS12840 and DH40_RS17685 and DH40_RS04290 and DH40_RS13745 and (DH40_RS14385 or DH40_RS04245) and DH40_RS04300 and DH40_RS09530 and DH40_RS04260 and DH40_RS08590 and DH40_RS16530 and DH40_RS04275 and DH40_RS04230 and DH40_RS16310 and DH40_RS06845 and DH40_RS16240 and DH40_RS04270 and DH40_RS16320 and DH40_RS04140 and DH40_RS10085 and DH40_RS04185 and DH40_RS04255 and DH40_RS13655 and DH40_RS06770 and DH40_RS18495 and DH40_RS04285 and DH40_RS04175 and DH40_RS04310 and DH40_RS04220 and unknown genes and DH40_RS10120 and DH40_RS04190 and DH40_RS18505 and DH40_RS04240 and DH40_RS08580 and DH40_RS10115 and DH40_RS13615 and DH40_RS18500 and DH40_RS16235 and DH40_RS13215 and DH40_RS04265 and DH40_RS10090 and DH40_RS13730 and DH40_RS04250 and DH40_RS15015 and DH40_RS10040 and unknown gene and DH40_RS10080 and DH40_RS04280 and DH40_RS04195 and DH40_RS04315 and DH40_RS04305 and DH40_RS04215 and DH40_RS13830 and DH40_RS13210 and DH40_RS16515 and DH40_RS10030 and (DH40_RS09575 or DH40_RS09570) and DH40_RS16780 and DH40_RS16510 and DH40_RS16430 and DH40_RS15955 and (DH40_RS15835 or DH40_RS19620 or DH40_RS14380) and DH40_RS16005 and DH40_RS12140 and DH40_RS04225 and DH40_RS16175 and DH40_RS09425 and DH40_RS16975 and DH40_RS10435 and DH40_RS16725

4. RNA transcription
   → RNA transcription  (cytosol)
   Genes: DH40_RS15885 and unknown gene and DH40_RS13885 and DH40_RS04180 and DH40_RS06875 and DH40_RS10105 and DH40_RS06765 and DH40_RS10100 and DH40_RS13740 and DH40_RS15030 and unknown gene and DH40_RS13705 and DH40_RS06870

Boundary reactions, cytosol, leaves the system: 4-Hydroxy-benzyl alcohol; 5-deoxyribose; 5-Methylthio-D-ribose; S-Adenosyl-4-methylthio-2-oxobutanoate; Hydroquinone; Sodium; Biotin; 5-Deoxyadenosine; teichuronic acid (GlcA + GalNac, 45 repeating unit).

Boundary reactions, cytosol, both ways: 4,5-dihydroxy-2,3-pentanedione; Produced biomass; Peptidoglycan polymer (n-1 subunits); Sulfur.

Boundary reactions, extracellular space, both ways: 2-Oxobutanoate; 5-Aminosalicylic Acid (Mesalamine); Acetate; N-Acetyl-5-Aminosalicylic Acid; Acetaldehyde; N-acetyl-D-glucosamine; N-Acetylisoniazid; N-acetylneuraminate; (R)-Acetoin; Adenine; Adenosine; Adenosylcobalamin; 2-Oxoglutarate; D-alanine; L-alanine; L-alanyl-L-aspartate; L-alanyl-L-glutamine; L-alanyl-L-glutamate; L-alanylglycine; L-alanyl-L-histidine; L-alanyl-L-leucine; L-alanyl-L-threonine; L-arabinose; Arbutin; L-arginine; Arsenobetaine; arsenite; arsenate; L-aspartate; Biotin; benzoate; Benzamide; calcium(2+); Cob(I)alamin; Cadmium; L-cysteinylglycine; Choline; Choline sulfate; Citrate; Chloride; Carbon dioxide; Co2+; L-Carnitine; crotonobetaine; Cu2+; L-cysteine; Cytidine; 2-deoxyadenosine; Deoxycytidine; Gemcitabine; 2,2-Difluorodeoxyuridine; Deoxyguanosine; Diacetyl; Deoxyinosine; 2-deoxy-D-ribose; Deoxyuridine; Ethanol; formaldehyde; Fe2+; Fe3+; Ferrichrome; Formate; D-Fructose; L-Fucose 1-phosphate; D-Glucose 6-phosphate; D-Galactose; galactitol; D-Glucosamine; gamma-butyrobetaine; D-glucose; D-gluconate; L-glutamine; L-glutamate; Glycine; Glycyl-L-asparagine; Glycyl-L-aspartate; glycine betaine; Glycerol; Glycerol 3-phosphate; Gly-Cys; Glycyl-L-glutamine; Glycyl-L-glutamate; Glycylleucine; Glycyl-L-methionine; Glycylphenylalanine; Glycylproline; Glycyl-L-tyrosine; proton; Water; Hydrogen sulfide; Hg2+; L-histidine; L-isoleucine; Inosine; Isoniazid; potassium; D-lactate; L-lactate; Lactose; L-leucine; L-lysine; L-malate; Maltose; Maltohexaose; maltotriose; D-Mannose; D-Mannose 6-phosphate; methanol; D-Methionine; L-methionine; L-methionyl-L-alanine; L-methionine-R-sulfoxide; L-Methionine Sulfoxide; magnesium; Mn2+; D-Mannitol; Menaquinone 7; Menaquinone 8; Nitrous oxide; Sodium; Nicotinate; Nicotinamide; Ammonium; nickel; Nitric oxide; Nitrite; Nitrate; O2; Ornithine; Lead; Protoheme; hydrogenphosphate; Pimelate; (R)-Pantothenate; Diphosphate; L-proline; Putrescine; R406; R788 (Fostamatinib); D-ribose; Riboflavin; Salicin; D-glucitol; D-serine; L-serine; Siroheme; sulfate; Spermidine; Succinate; Sucrose.

Boundary reactions, extracellular space, both ways: Thiamin; Thymidine; trimethylamine; Trimethylamine N-oxide; Trehalose; uracil; Urea; Uridine; L-valine; Xanthine; Zinc.

Genes: DH40_RS09340, DH40_RS18520, DH40_RS18525, DH40_RS13710, DH40_RS16540, DH40_RS13795, DH40_RS17560, DH40_RS08585, DH40_RS20185, DH40_RS18285, DH40_RS15890, DH40_RS06800, DH40_RS09390, DH40_RS06795, DH40_RS15545, DH40_RS16635, DH40_RS14490, DH40_RS06775, DH40_RS14495, DH40_RS06780, DH40_RS16010, DH40_RS15540, DH40_RS15105, DH40_RS13595, DH40_RS04235, DH40_RS06815, DH40_RS13495, DH40_RS13920, DH40_RS04295, DH40_RS04135, DH40_RS12840, DH40_RS17685, DH40_RS04290, DH40_RS13745, DH40_RS14385, DH40_RS04245, DH40_RS04300, DH40_RS09530, DH40_RS04260, DH40_RS08590, DH40_RS16530, DH40_RS04275, DH40_RS04230, DH40_RS16310, DH40_RS06845, DH40_RS16240, DH40_RS04270, DH40_RS16320, DH40_RS04140, DH40_RS10085, DH40_RS04185, DH40_RS04255, DH40_RS13655, DH40_RS06770, DH40_RS18495, DH40_RS04285, DH40_RS04175, DH40_RS04310, DH40_RS04220, DH40_RS10120, DH40_RS04190, DH40_RS18505, DH40_RS04240, DH40_RS08580, DH40_RS10115, DH40_RS13615, DH40_RS18500, DH40_RS16235, DH40_RS13215, DH40_RS04265, DH40_RS10090, DH40_RS13730, DH40_RS04250, DH40_RS15015, DH40_RS10040, DH40_RS10080, DH40_RS04280, DH40_RS04195, DH40_RS04315, DH40_RS04305, DH40_RS04215, DH40_RS13830, DH40_RS13210, DH40_RS16515, DH40_RS10030, DH40_RS09575, DH40_RS09570, DH40_RS16780, DH40_RS16510, DH40_RS16430, DH40_RS15955, DH40_RS15835, DH40_RS19620, DH40_RS14380, DH40_RS16005, DH40_RS12140, DH40_RS04225, DH40_RS16175, DH40_RS09425, DH40_RS16975, DH40_RS10435, DH40_RS16725, DH40_RS15885, DH40_RS13885, DH40_RS04180, DH40_RS06875, DH40_RS10105, DH40_RS06765, DH40_RS10100, DH40_RS13740, DH40_RS15030, DH40_RS13705, DH40_RS06870